Methionine Metabolism in Saccharomyces cerevisiae S288C
Subsystem of Results_151006_Aerobic_0.25_iMM904_NADcorrected_1127_FTHFLm_g_m_n_c (tlawrence3/Tasmanian-Devil), a genome-scale metabolic model of Saccharomyces cerevisiae S288C. It holds 9 reactions and 10 genes.
The model file names no subsystems; reactions are grouped by the subsystem or pathway that their identifiers have in BiGG, VMH, KEGG or MetaCyc, so a group may be only a fragment of its pathway.

1. Adenosylhomocysteinase, EC 3.3.1.1
   S Adenosyl L homocysteine => Adenosine + L_Homocysteine  (cytosol)
   Genes: SAH1

2. Cystathionine beta synthase, EC 4.2.1.22
   L_Homocysteine + L_Serine => L_Cystathionine  (cytosol)
   Genes: CYS4

3. Cystathionine g lyase, EC 4.4.1.1
   L_Cystathionine => 2_Oxobutanoate + L_Cysteine  (cytosol)
   Genes: CYS3

4. Metb1 (rev), EC 2.5.1.48
   O Acetyl L homoserine + L_Cysteine => Acetate + L_Cystathionine  (cytosol)
   Genes: STR2

5. Methionine synthase, EC 2.1.1.13
   5_Methyltetrahydrofolate + L_Homocysteine => L_Methionine + 5 6 7 8 Tetrahydrofolate  (cytosol)
   Genes: MET6

6. Methionine adenosyltransferase, EC 2.5.1.6
   AMP + L_Methionine => S Adenosyl L methionine  (cytosol)
   Genes: SAM2 or SAM1

7. Cystathione b lyase  peroxisomal, EC 4.4.1.8
   L_Cystathionine => L_Homocysteine + Pyruvate  (peroxisome)
   Genes: STR3

8. Homoserine O trans acetylase, EC 2.3.1.31
   Acetyl_CoA + L_Homoserine <=> O Acetyl L homoserine + Coenzyme_A  (cytosol)
   Genes: MET2

9. O acetylhomoserine  thiol  lyase, EC 2.5.1.49
   O Acetyl L homoserine => Acetate + L_Homocysteine  (cytosol)
   Genes: MET17